Histidine Metabolism in an organism or community that the file does not name
Subsystem of 161 (SBRG/bigg_models), a genome-scale metabolic model of an organism or community that the file does not name. It holds 10 reactions and 9 genes.

- alpha-D-Ribose 5-phosphate + ATP <=> H+ + AMP + 5-Phospho-alpha-D-ribose 1-diphosphate in the cytosol. Phosphoribosylpyrophosphate synthetase (EC 2.7.6.1), encoded by SDY_1256.
- ATP + 5-Phospho-alpha-D-ribose 1-diphosphate => Diphosphate + 1-(5-Phosphoribosyl)-ATP in the cytosol. ATP phosphoribosyltransferase (EC 2.4.2.17), encoded by SDY_2222.
- 1-(5-Phosphoribosyl)-ATP + H2O => 1-(5-Phosphoribosyl)-AMP + H+ + Diphosphate in the cytosol. Phosphoribosyl-ATP pyrophosphatase (EC 3.6.1.31), encoded by SDY_2215.
- 1-(5-Phosphoribosyl)-AMP + H2O => 1-(5-Phosphoribosyl)-5-[(5-phosphoribosylamino)methylideneamino]imidazole-4-carboxamide in the cytosol. Phosphoribosyl-AMP cyclohydrolase (EC 3.5.4.19), encoded by SDY_2215.
- 1-(5-Phosphoribosyl)-5-[(5-phosphoribosylamino)methylideneamino]imidazole-4-carboxamide <=> 5-[(5-phospho-1-deoxyribulos-1-ylamino)methylideneamino]-1-(5-phosphoribosyl)imidazole-4-carboxamide in the cytosol. 1-(5-phosphoribosyl)-5-[(5-phosphoribosylamino)methylideneamino)imidazole-4-carboxamide isomerase (EC 5.3.1.16), encoded by SDY_2217.
- 5-[(5-phospho-1-deoxyribulos-1-ylamino)methylideneamino]-1-(5-phosphoribosyl)imidazole-4-carboxamide + L-Glutamine => H+ + D-erythro-1-(Imidazol-4-yl)glycerol 3-phosphate + 5-Amino-1-(5-Phospho-D-ribosyl)imidazole-4-carboxamide + L-Glutamate in the cytosol. Imidazole-glycerol-3-phosphate synthase (EC 2.4.2.-, 4.1.3.-, 4.3.2.), encoded by SDY_2218 and SDY_2216.
- D-erythro-1-(Imidazol-4-yl)glycerol 3-phosphate => H2O + 3-(Imidazol-4-yl)-2-oxopropyl phosphate in the cytosol. Imidazoleglycerol-phosphate dehydratase (EC 4.2.1.19), encoded by SDY_2219.
- 3-(Imidazol-4-yl)-2-oxopropyl phosphate + L-Glutamate => 2-Oxoglutarate + L-Histidinol phosphate in the cytosol. Histidinol-phosphate transaminase (EC 2.6.1.9), encoded by SDY_2220.
- H2O + L-Histidinol phosphate => Phosphate + L-Histidinol in the cytosol. Histidinol-phosphatase (EC 3.1.3.15), encoded by SDY_2219.
- L-Histidinol + 2 NAD+ + H2O => 3 H+ + 2 NADH + L-Histidine in the cytosol. Histidinol dehydrogenase (EC 1.1.1.23), encoded by SDY_2221.

Genes: SDY_2222, SDY_2217, SDY_2221, SDY_2219, SDY_2220, SDY_2218, SDY_2216, SDY_2215, SDY_1256